oleate biosynthesis I (plants) in Chlamydomonas reinhardtii
Subsystem of PlantSEED_Cre_mdl_imported_SEED_model (Fxe/biomodels), a genome-scale metabolic model of Chlamydomonas reinhardtii. It holds 5 reactions and 10 genes.
The model file names no subsystems; reactions are grouped by the subsystem or pathway that their identifiers have in BiGG, VMH, KEGG or MetaCyc, so a group may be only a fragment of its pathway.

reaction | equation | compartment | EC | gene rule | PMID
acyl coa transferase (c18:1(c9)) | CoA + Oleate + ATP -> AMP + cis-octadec-9-enoyl-coa + H+ + PPi | endoplasmic_Reticulum_0 | 6.2.1.3 | Cre12.g500715.t1.2 or Cre13.g566650.t1.2 or Cre13.g566650.t1.2_CDS or Cre03.g182050.t1.2_CDS or Cre12.g507400.t1.2_CDS or Cre12.g507400.t1.2 or Cre03.g182050.t1.2 or Cre13.g566650.t2.1_CDS or Cre13.g566650.t2.1 or Cre12.g500715.t1.2_CDS | -
acyl coa transferase (c18:1(c9)) | Oleate + CoA + ATP -> PPi + cis-octadec-9-enoyl-coa + AMP + H+ | peroxisome_0 | 6.2.1.3 | Cre03.g182050.t1.2 or Cre12.g507400.t1.2 or Cre13.g566650.t2.1 or Cre12.g500715.t1.2_CDS or Cre13.g566650.t2.1_CDS or Cre12.g500715.t1.2 or Cre13.g566650.t1.2_CDS or Cre12.g507400.t1.2_CDS or Cre03.g182050.t1.2_CDS or Cre13.g566650.t1.2 | -
RXN-7903 | O2 + Reduced-ferredoxins + Stearoyl-[acyl-carrier protein] <-> 2 H2O + Oxidized-ferredoxins + O-(S-(9Z)-octadecenoylpantetheine-4'-phosphoryl)-L-serine residue | stroma_0 | 1.14.19.2 | unknown gene | -
oleoyl acyl carrier protein hydrolase d0 | O-(S-(9Z)-octadecenoylpantetheine-4'-phosphoryl)-L-serine residue + H+ + H2O <-> ACP + Oleate | stroma_0 | 3.1.2.14 | unknown gene | -
acyl coa transferase (c18:1(c9)) | ATP + Oleate + CoA -> H+ + cis-octadec-9-enoyl-coa + PPi + AMP | stroma_0 | 6.2.1.3 | Cre13.g566650.t2.1_CDS or Cre12.g500715.t1.2_CDS or Cre13.g566650.t2.1 or Cre12.g507400.t1.2 or Cre03.g182050.t1.2 or Cre13.g566650.t1.2 or Cre13.g566650.t1.2_CDS or Cre12.g507400.t1.2_CDS or Cre03.g182050.t1.2_CDS or Cre12.g500715.t1.2 | -